Pentose and glucuronate interconversions in Bacillus megaterium DSM319
Subsystem of AGORA 1.03 Bacillus megaterium DSM319, a genome-scale metabolic model of Bacillus megaterium DSM319. It holds 11 reactions and 18 genes.

reaction | equation | compartment | EC | gene rule | PMID
L-arabinitol:NADP oxidoreductase | L-arabinitol + NADP+ ⇌ L-arabinose + H+ + NADPH | cytosol | - | g.2568.peg.2639 or g.2568.peg.5119 or g.2568.peg.5028 or g.2568.peg.22 or g.2568.peg.24 | -
L-arabinose isomerase | L-arabinose ⇌ L-Ribulose | cytosol | 5.3.1.4, 5.3.1.5 | g.2568.peg.2444 or (g.2568.peg.3979 or g.2568.peg.2153) | -
2-dehydro-3-deoxygluconokinase | 2-Dehydro-3-deoxy-D-gluconate + ATP → 2-Dehydro-3-deoxy-D-gluconate 6-phosphate + ADP + H+ | cytosol | 2.7.1.178, 2.7.1.45 | g.2568.peg.4373 | -
D ribose aldose ketose isomerase | D-ribose ⇌ D-ribulose | cytosol | - | g.2568.peg.3874 | -
glucuronate isomerase (D-glucuronate) | D-glucuronate ⇌ D-Fructuronate | cytosol | 5.3.1.12 | g.2568.peg.2142 | -
Mannonate oxidoreductase | D-Mannonate + NAD+ ⇌ D-Fructuronate + H+ + NADH | cytosol | 1.1.1.57 | g.2568.peg.2152 | -
glucuronate isomerase (D-galacturonate) | D-Galacturonate ⇌ D-Tagaturonate | cytosol | 5.3.1.12 | g.2568.peg.2142 | -
L-ribulose-5-phosphate 3-epimerase | L-Ribulose 5-phosphate ⇌ L-Xylulose 5-phosphate | cytosol | - | 592022.4.peg.4217 | -
L-ribulose-phosphate 4-epimerase | L-Ribulose 5-phosphate ⇌ D-xylulose 5-phosphate(2-) | cytosol | 5.1.3.4 | g.2568.peg.2480 | -
UDPglucoseNAD+ oxidoreductase | H2O + 2 NAD+ + UDPglucose ⇌ 3 H+ + 2 NADH + UDP-D-glucuronate | cytosol | - | g.2568.peg.163 or g.2568.peg.3414 | -
xylose isomerase | aldehydo-D-xylose ⇌ D-xylulose | cytosol | 5.3.1.5 | g.2568.peg.281 or g.2568.peg.4745 | -